A KEGG organism pathway
Organism: Oceanimonas sp. AH20CE76 (Prokaryotes > Bacteria > other Gammaproteobacteria > Oceanimonas)
The steps and any description are KEGG's general ones. This genome's genes are matched to them by orthology.
Only part of this genome's gene assignments is listed here.

## Reaction sequence 1 (genes listed for only part of it)
1. Putrescine => gamma-L-Glutamylputrescine. Reaction R07414.
2. gamma-L-Glutamylputrescine => gamma-Glutamyl-gamma-aminobutyraldehyde. Reaction R07415.
3. gamma-Glutamyl-gamma-aminobutyraldehyde => 4-(L-gamma-Glutamylamino)butanoate. gamma-Glutamyl-gamma-aminobutyraldehyde + NAD+ + H2O <=> 4-(L-gamma-Glutamylamino)butanoate + NADH + H+ (R07417, EC 1.2.1.99). Catalysed by 4-(gamma-glutamylamino)butanal dehydrogenase: puuC (N2M06_04000). Alternatively: gamma-Glutamyl-gamma-aminobutyraldehyde + NADP+ + H2O <=> 4-(L-gamma-Glutamylamino)butanoate + NADPH + H+ (R07418, EC 1.2.1.99). Catalysed by 4-(gamma-glutamylamino)butanal dehydrogenase: puuC.
4. 4-(L-gamma-Glutamylamino)butanoate => 4-Aminobutanoate. 4-(L-gamma-Glutamylamino)butanoate + H2O <=> 4-Aminobutanoate + L-Glutamate (R07419, EC 3.5.1.94). Catalysed by gamma-glutamyl-gamma-aminobutyrate hydrolase: puuD (N2M06_03990).

## Reaction sequence 2
1. L-Proline => (S)-1-Pyrroline-5-carboxylate. L-Proline + Quinone <=> (S)-1-Pyrroline-5-carboxylate + Hydroquinone (R01253, EC 1.5.5.2). Catalysed by RHH-type transcriptional regulator, proline utilization regulon repressor / proline dehydrogenase / delta 1-pyrroline-5-carboxylate dehydrogenase: putA (N2M06_02905).
2. (S)-1-Pyrroline-5-carboxylate <=> L-Glutamate 5-semialdehyde. L-Glutamate 5-semialdehyde <=> (S)-1-Pyrroline-5-carboxylate + H2O (R03314). Non-enzymatic.
3. L-Glutamate 5-semialdehyde => L-Glutamate. L-Glutamate 5-semialdehyde + NADP+ + H2O <=> L-Glutamate + NADPH + H+ (R13148, EC 1.2.1.88). Catalysed by RHH-type transcriptional regulator, proline utilization regulon repressor / proline dehydrogenase / delta 1-pyrroline-5-carboxylate dehydrogenase: putA.

## Reaction sequence 3 (genes listed for only part of it)
1. L-Arginine => N2-Succinyl-L-arginine. Succinyl-CoA + L-Arginine <=> CoA + N2-Succinyl-L-arginine (R00832, EC 2.3.1.109). Catalysed by arginine N-succinyltransferase: astA (N2M06_04120).
2. N2-Succinyl-L-arginine => N2-Succinyl-L-ornithine. N2-Succinyl-L-arginine + 2 H2O <=> N2-Succinyl-L-ornithine + CO2 + 2 Ammonia (R04189, EC 3.5.3.23). Catalysed by succinylarginine dihydrolase: astB (N2M06_06865).
3. N2-Succinyl-L-ornithine => N-Succinyl-L-glutamate 5-semialdehyde. Reaction R04217.
4. N-Succinyl-L-glutamate 5-semialdehyde => N-Succinyl-L-glutamate. N-Succinyl-L-glutamate 5-semialdehyde + NAD+ + H2O <=> N-Succinyl-L-glutamate + NADH + H+ (R05049, EC 1.2.1.71). Catalysed by succinylglutamic semialdehyde dehydrogenase: astD (N2M06_04125).
5. N-Succinyl-L-glutamate => L-Glutamate. N-Succinyl-L-glutamate + H2O <=> L-Glutamate + Succinate (R00411, EC 3.5.1.96). Catalysed by succinylglutamate desuccinylase: astE (N2M06_06800).

## Reaction sequence 4 (genes listed for only part of it)
1. L-Glutamate => L-Glutamyl 5-phosphate. ATP + L-Glutamate <=> ADP + L-Glutamyl 5-phosphate (R00239, EC 2.7.2.11). Catalysed by glutamate 5-kinase: proB (N2M06_11775).
2. L-Glutamyl 5-phosphate => L-Glutamate 5-semialdehyde. Reaction R03313.
3. L-Glutamate 5-semialdehyde <=> (S)-1-Pyrroline-5-carboxylate. L-Glutamate 5-semialdehyde <=> (S)-1-Pyrroline-5-carboxylate + H2O (R03314). Non-enzymatic.
4. (S)-1-Pyrroline-5-carboxylate <=> L-Proline. L-Proline + NADP+ <=> (S)-1-Pyrroline-5-carboxylate + NADPH + H+ (R01251, EC 1.5.1.2). Catalysed by pyrroline-5-carboxylate reductase: proC (N2M06_03075).

## Further reactions
* L-Arginine => Agmatine. L-Arginine <=> Agmatine + CO2 (R00566, EC 4.1.1.19). Catalysed by arginine decarboxylase: speA (N2M06_06995).
* (S)-1-Pyrroline-5-carboxylate <=> L-Proline. L-Proline + NAD+ <=> (S)-1-Pyrroline-5-carboxylate + NADH + H+ (R01248, EC 1.5.1.2). Catalysed by pyrroline-5-carboxylate reductase: proC.
* Agmatine => N-Carbamoylputrescine. Agmatine + H2O <=> N-Carbamoylputrescine + Ammonia (R01416, EC 3.5.3.12). Catalysed by agmatine deiminase: aguA (N2M06_07050).
* N-Carbamoylputrescine => Putrescine. N-Carbamoylputrescine + H2O <=> Putrescine + CO2 + Ammonia (R01152, EC 3.5.1.53). Catalysed by N-carbamoylputrescine amidase: aguB (N2M06_07055).
* L-Glutamate 5-semialdehyde => L-Glutamate. L-Glutamate 5-semialdehyde + NAD+ + H2O <=> L-Glutamate + NADH + H+ (R00245, EC 1.2.1.88). Catalysed by RHH-type transcriptional regulator, proline utilization regulon repressor / proline dehydrogenase / delta 1-pyrroline-5-carboxylate dehydrogenase: putA.
* (S)-1-Pyrroline-5-carboxylate => L-Glutamate. (S)-1-Pyrroline-5-carboxylate + NAD+ + 2 H2O <=> L-Glutamate + NADH + H+ (R00707, EC 1.2.1.88). Catalysed by RHH-type transcriptional regulator, proline utilization regulon repressor / proline dehydrogenase / delta 1-pyrroline-5-carboxylate dehydrogenase: putA.
* L-1-Pyrroline-3-hydroxy-5-carboxylate => Hydroxyproline. Hydroxyproline + NAD+ <=> L-1-Pyrroline-3-hydroxy-5-carboxylate + NADH + H+ (R03291, EC 1.5.1.2). Catalysed by pyrroline-5-carboxylate reductase: proC.
* L-1-Pyrroline-3-hydroxy-5-carboxylate => Hydroxyproline. Hydroxyproline + NADP+ <=> L-1-Pyrroline-3-hydroxy-5-carboxylate + NADPH + H+ (R03293, EC 1.5.1.2). Catalysed by pyrroline-5-carboxylate reductase: proC.
* L-4-Hydroxyglutamate semialdehyde => L-erythro-4-Hydroxyglutamate. L-erythro-4-Hydroxyglutamate + NADH + H+ <=> L-4-Hydroxyglutamate semialdehyde + NAD+ + H2O (R05051, EC 1.2.1.88). Catalysed by RHH-type transcriptional regulator, proline utilization regulon repressor / proline dehydrogenase / delta 1-pyrroline-5-carboxylate dehydrogenase: putA.
* L-1-Pyrroline-3-hydroxy-5-carboxylate => L-erythro-4-Hydroxyglutamate. L-1-Pyrroline-3-hydroxy-5-carboxylate + NAD+ + 2 H2O <=> L-erythro-4-Hydroxyglutamate + NADH + H+ (R04444, EC 1.2.1.88). Catalysed by RHH-type transcriptional regulator, proline utilization regulon repressor / proline dehydrogenase / delta 1-pyrroline-5-carboxylate dehydrogenase: putA.
* L-1-Pyrroline-3-hydroxy-5-carboxylate => L-erythro-4-Hydroxyglutamate. L-1-Pyrroline-3-hydroxy-5-carboxylate + NADP+ + 2 H2O <=> L-erythro-4-Hydroxyglutamate + NADPH + H+ (R04445, EC 1.2.1.88). Catalysed by RHH-type transcriptional regulator, proline utilization regulon repressor / proline dehydrogenase / delta 1-pyrroline-5-carboxylate dehydrogenase: putA.
* Peptide => L-Proline. Peptide + H2O <=> L-Proline + Peptide (R00135, EC 3.4.11.5). Catalysed by proline iminopeptidase: pip (N2M06_00755).

Name of this pathway: Arginine and proline metabolism - Oceanimonas sp. AH20CE76
KEGG pathway ocj00330
Class: Metabolism > Amino acid metabolism

## Modules complete in this genome
* GABA biosynthesis, prokaryotes, putrescine => GABA (M00136)
* Proline degradation, proline => glutamate (M00970)
